filtered-Reactions.tbl (DriesClose/Validation-PaRMMoSaHN): hydrogen sulfide biosynthesis II (mammalian)
Organism: an organism or community that the file does not name
8 reactions and 5 genes.

1. L-homocysteine hydrogen-sulfide-lyase (deaminating; 2-oxobutanoate-forming) (rxn00949_c0), EC 4.4.1.2
   H2O + Homocysteine => H+ + NH3 + 2-Oxobutyrate + H2S  (cytosol)
   Genes: KDHFCO_00490 or KDHFCO_09215 or KDHFCO_11355

2. L-serine hydro-lyase (adding hydrogen sulfide, L-cysteine-forming) (rxn05909_c0), EC 4.2.1.22, 4.2.1.21
   H+ + L-Serine + H2S <=> H2O + L-Cysteine  (cytosol)
   Genes: KDHFCO_02640 or KDHFCO_09210

3. L-Cysteine hydrogen-sulfide-lyase (deaminating; pyruvate-forming) (rxn00566_c0), EC 4.4.1.1, 4.2.1.15
   H2O + L-Cysteine => H+ + Pyruvate + NH3 + H2S  (cytosol)
   Genes: KDHFCO_00490 or KDHFCO_09215 or KDHFCO_11355

4. L-homocysteine hydrogen-sulfide-lyase (rxn14246_c0), EC 4.4.1.2
   Homocysteine <=> H+ + H2S + 2-Aminobut-2-enoate  (cytosol)
   Genes: KDHFCO_00490 or KDHFCO_09215 or KDHFCO_11355

5. 2-Aminobut-2-enoate aminohydrolase (spontaneous) (rxn14167_c0), EC 4.4.1.1, 4.2.1.15
   H2O + 2-Aminobut-2-enoate => NH3 + 2-Oxobutyrate  (cytosol)
   Genes: KDHFCO_00490 or KDHFCO_09215 or KDHFCO_11355

6. L-Serine hydro-lyase (adding homocysteine) (rxn00953_c0), EC 4.2.1.22, 4.2.1.21
   L-Serine + Homocysteine <=> H2O + Cystathionine  (cytosol)
   Genes: KDHFCO_02640 or KDHFCO_09210

7. L-Serine hydro-lyase (adding homocysteine) (rxn03380_c0), EC 4.2.1.22, 4.2.1.21
   L-Serine + Selenohomocysteine <=> H2O + Selenocystathionine  (cytosol)
   Genes: KDHFCO_02640 or KDHFCO_09210

8. L-serine hydro-lyase (adding homocysteine; L-cystathionine-forming) (rxn15167_c0), EC 4.2.1.22, 4.2.1.21
   L-Serine + Homocysteine <=> H2O + (2R)-2-azaniumyl-4-{[(2R)-2-azaniumyl-2-carboxylatoethyl]sulfanyl}butanoate  (cytosol)
   Genes: KDHFCO_02640 or KDHFCO_09210